Model Exported from COBRA Toolbox (emilpaulitz/PCM): MetaCyc:S-adenosyl-L-methionine salvage II
Organism: an organism or community that the file does not name
3 reactions and 1 gene.

reaction | equation | compartment | EC | gene rule | PMID
S-adenosyl-L-homocysteine hydrolase | H2O, water + Adenosylhomocysteine → Homocysteine + Adenosine | chloroplast | 3.13.2.1 | - | -
5-Methyltetrahydropteroyltri-L-glutamate:L-homocysteine S-methyltransferase | Homocysteine + 5-Methyltetrahydropteroyltri-L-glutamate → L-Methionine + Tetrahydropteroyltri-L-glutamate | chloroplast | 2.1.1.14 | ATIshikawa_5G28410 | -
ATP:L-methionine S-adenosyltransferase | H2O, water + Adenosine 5-triphosphate + L-Methionine → Orthophosphate + Diphosphate, Pyrophosphate + S-Adenosylmethionine | chloroplast | 2.5.1.6 | - | -